One subsystem of AGORA 1.03 Streptococcus gordonii str. Challis substr. CH1, a genome-scale metabolic model of Streptococcus gordonii str. Challis substr. CH1: 11 reactions and 11 genes.

1. acyl-carrier protein synthase, EC 2.7.8.7
   apoprotein + Coenzyme A → acyl carrier protein + proton + adenosine 3,5-bismonophosphate(4-)  (cytosol)
   Genes: g.1638.peg.1415 or g.1638.peg.1666

2. Pantothenate Kinase, EC 2.7.1.33
   ATP + (R)-Pantothenate → D-4-Phosphopantothenate + ADP + proton  (cytosol)
   Genes: 467705.8.peg.1040

3. Phosphopantothenate-Cysteine Ligase, EC 6.3.2, 6.3.2.5
   D-4-Phosphopantothenate + ATP + L-cysteine → N-((R)-4-Phosphopantothenoyl)-L-cysteine + AMP + proton + Diphosphate  (cytosol)
   Genes: 467705.8.peg.1175

4. Phosphopantothenoylcysteine Decarboxylase, EC 4.1.1.36
   N-((R)-4-Phosphopantothenoyl)-L-cysteine + proton → carbon dioxide + Pantetheine 4-phosphate  (cytosol)
   Genes: 467705.8.peg.1176

5. Phosphopantetheine Adenylyltransferase (Ec 2.7.7.3)
   ATP + proton + Pantetheine 4-phosphate → Dephospho-CoA + Diphosphate  (cytosol)
   Genes: 467705.8.peg.628

6. Dephospho Coenzyme A Kinase, EC 2.7.1.24
   ATP + Dephospho-CoA → ADP + Coenzyme A + proton  (cytosol)
   Genes: 467705.8.peg.691

7. ATP:Pantothenate 4-Phosphotransferase
   ATP + pantetheine ⇌ ADP + proton + Pantetheine 4-phosphate  (cytosol)
   Genes: g.1638.peg.969

8. (R)-4-Phosphopantothenate:L-Cysteine Ligase Ec:6.3.2.5
   D-4-Phosphopantothenate + CTP + L-cysteine → N-((R)-4-Phosphopantothenoyl)-L-cysteine + CMP + proton + Diphosphate  (cytosol)
   Genes: g.1638.peg.226

9. 2 dehydropantoate formaldehyde lyase 3 methyl 2 oxobutanoate forming
   2-Dehydropantoate ⇌ 3-methyl-2-oxobutanoate + formaldehyde  (cytosol)
   Genes: g.1638.peg.1440

10. 3-methyl-2-oxobutanoate hydroxymethyltransferase, EC 2.1.2.11
   3-methyl-2-oxobutanoate + Water + 5,10-Methylenetetrahydrofolate → 2-Dehydropantoate + 5,6,7,8-Tetrahydrofolate  (cytosol)
   Genes: g.1638.peg.1440

11. 2 dehydropantoate 2 reductase
   2-Dehydropantoate + proton + Nicotinamide adenine dinucleotide phosphate - reduced ⇌ Nicotinamide adenine dinucleotide phosphate + (R)-Pantoate  (cytosol)
   Genes: g.1638.peg.1770

Genes: g.1638.peg.1440, g.1638.peg.1415, g.1638.peg.1666, 467705.8.peg.691, g.1638.peg.1770, 467705.8.peg.1040, 467705.8.peg.1176, 467705.8.peg.1175, 467705.8.peg.628, g.1638.peg.969, g.1638.peg.226

Subsystem: CoA synthesis